AGORA2 Staphylococcus aureus M1060: Citric acid cycle
Organism: Staphylococcus aureus M1060
21 reactions and 21 genes.

1. aconitase (half-reaction A, Citrate hydro-lyase), EC 4.2.1.3
   Citrate ⇌ cis-Aconitate + H2O  (cytosol)
   Genes: unknown gene and I891_RS13890

2. aconitase (half-reaction B, Isocitrate hydro-lyase), EC 4.2.1.3
   cis-Aconitate + H2O ⇌ Isocitrate  (cytosol)
   Genes: unknown gene and I891_RS13890

3. isocitrate dehydrogenase NAD irreversible
   Isocitrate + NAD+ → 2-Oxoglutarate + CO2 + NADH  (cytosol)

4. 2-oxoglutarate synthase (rev), EC 1.2.7.3
   CO2 + Reduced ferredoxin + Succinyl-CoA ⇌ 2-Oxoglutarate + CoA + Oxidized ferredoxin + H+  (cytosol)
   Genes: I891_RS13590 or I891_RS13595

5. 2-oxoglutarate dehydrogenase, EC 1.2.4.2
   2-Oxoglutarate + H+ + Thiamine diphosphate → 3-Carboxy-1-hydroxypropyl-ThPP + CO2  (cytosol)
   Genes: 1303782.3.2029_12.peg or 1303782.3.2030_11.peg

6. 3-Carboxy-1-hydroxypropyl-ThPP:lipoamide, EC 1.2.4.2
   3-Carboxy-1-hydroxypropyl-ThPP + lipoamide ⇌ S-Succinyldihydrolipoamide + Thiamine diphosphate  (cytosol)
   Genes: 1303782.3.2029_12.peg or 1303782.3.2030_11.peg

7. Isocitrate Dehydrogenase (NADP), EC 1.1.1.42
   Isocitrate + NADP+ → 2-Oxoglutarate + CO2 + NADPH  (cytosol)
   Genes: 1303782.3.2364_7.peg

8. Oxaloacetate synthase, reversible, EC 2.3.3.1, 2.3.3.3, 4.1.3.7
   Citrate + CoA + H+ ⇌ Acetyl-CoA + H2O + Oxaloacetate  (cytosol)
   Genes: 1303782.3.2365.peg

9. Malate Dehydrogenase, EC 1.1.1.299, 1.1.1.37
   L-malate + NAD+ ⇌ H+ + NADH + Oxaloacetate  (cytosol)
   Genes: 1303782.3.908_38.peg

10. phosphoenolpyruvate carboxykinase, EC 4.1.1.49
   ATP + Oxaloacetate → ADP + CO2 + Phosphoenolpyruvate  (cytosol)
   Genes: 1303782.3.2455_20.peg

11. succinate dehyrdogenase, EC 1.3.99.1
   FADH2 + Ubiquinone-8 ⇌ FAD + Ubiquinol-8  (cytosol)
   Genes: (I891_RS12880 and I891_RS12885) or I891_RS12875

12. fumarate reductase, EC 1.3.99.1
   Fumarate + Ubiquinol-8 → Ubiquinone-8 + Succinate  (cytosol)

13. succinate dehydrogenase, EC 1.3.5.2
   FAD + Succinate ⇌ FADH2 + Fumarate  (cytosol)
   Genes: I891_RS12885 and I891_RS12880 and I891_RS12875

14. Fumarase, EC 4.2.1.2
   Fumarate + H2O ⇌ L-malate  (cytosol)
   Genes: 1303782.3.2516_36.peg

15. (S)-Malate:FAD oxidoreductase, irreversible
   FAD + L-malate → FADH2 + Oxaloacetate  (cytosol)
   Genes: I891_RS06980 or I891_RS05795

16. Malate dehydrogenase (ubiquinone 8 as acceptor), EC 1.1.5.4
   L-malate + Ubiquinone-8 → Oxaloacetate + Ubiquinol-8  (cytosol)
   Genes: 1303782.3.341_40.peg

17. Malate dehydrogenase (menaquinone 8 as acceptor), EC 1.1.5.4
   L-malate + Menaquinone 8 → Menaquinol 8 + Oxaloacetate  (cytosol)
   Genes: 1303782.3.341_40.peg

18. succinate dehydrogenase (irreversible), EC 1.3.5.2
   Ubiquinone-8 + Succinate → Fumarate + Ubiquinol-8  (cytosol)
   Genes: 1303782.3.1759_32.peg or 1303782.3.1760_27.peg or 1303782.3.1761_28.peg

19. succinate dehydrogenase (irreversible) (menaquinone8)
   Menaquinone 8 + Succinate → Fumarate + Menaquinol 8  (cytosol)
   Genes: 1303782.3.1759_32.peg or 1303782.3.1760_27.peg or 1303782.3.1761_28.peg

20. succinyl-CoA synthetase (ADP-forming), EC 6.2.1.5
   ATP + CoA + Succinate ⇌ ADP + phosphate + Succinyl-CoA  (cytosol)
   Genes: 1303782.3.1862_21.peg or 1303782.3.1863_20.peg

21. succinyl-CoA:enzyme N6-(dihydrolipoyl)lysine S-succinyltransferase, irreversible
   dihydrolipoamide + Succinyl-CoA → S-Succinyldihydrolipoamide + CoA  (cytosol)
   Genes: 1303782.3.2029_12.peg or 1303782.3.2030_11.peg